Arginine and proline metabolism in an organism or community that the file does not name
Subsystem of SRR9206015.asm1 (Gibbons-Lab/2021_microbiome_course_data), a genome-scale metabolic model of an organism or community that the file does not name. It holds 38 reactions and 22 genes.
The model file names no subsystems; reactions are grouped by the subsystem or pathway that their identifiers have in BiGG, VMH, KEGG or MetaCyc, so a group may be only a fragment of its pathway.

1. Acetylornithine deacetylase, EC 3.5.1.14, 3.5.1.16
   N2-Acetyl-L-ornithine + H2O => Acetate + Ornithine  (cytosol)
   Genes: k141_3574_74

2. GLP5H
   2-Oxoglutarate + Ornithine => L-Glutamate + L-Glutamate 5-semialdehyde  (cytosol)
   Genes: k141_2359_1

3. N-acetylglutamate synthase, EC 2.3.1.1
   Acetyl-CoA + L-Glutamate => N-Acetyl-L-glutamate + CoA + H+  (cytosol)
   Genes: k141_308_59

4. Acetylglutamate kinase, EC 2.7.2.8
   N-Acetyl-L-glutamate + ATP => N-Acetyl-L-glutamyl 5-phosphate + ADP  (cytosol)
   Genes: k141_3574_168

5. N-acetyl-g-glutamyl-phosphate reductase, EC 1.2.1.38
   N-Acetyl-L-glutamate 5-semialdehyde + NADP+ + Phosphate <=> N-Acetyl-L-glutamyl 5-phosphate + H+ + NADPH  (cytosol)
   Genes: k141_3206_198

6. Acetylornithine transaminase, EC 2.6.1.11
   N2-Acetyl-L-ornithine + 2-Oxoglutarate <=> N-Acetyl-L-glutamate 5-semialdehyde + L-Glutamate  (cytosol)
   Genes: k141_2359_1 or k141_3206_196

7. N-acetylornithine deacetylase
   N-Acetyl-L-glutamate 5-semialdehyde + H2O => Acetate + L-Glutamate 5-semialdehyde  (cytosol)
   Genes: k141_3574_74

8. L-glutamate 5-semialdehyde dehydratase (spontaneous)
   L-Glutamate 5-semialdehyde => 1-Pyrroline-5-carboxylate + H2O + H+  (cytosol)
   Genes: none (spontaneous)

9. Pyrroline-5-carboxylate reductase, EC 1.5.1.2
   1-Pyrroline-5-carboxylate + 2 H+ + NADPH => NADP+ + L-Proline  (cytosol)
   Genes: k141_1007_4

10. ICN
   H+ + NADPH + Pyrroline-5-carboxylate <=> NADP+ + L-Proline  (cytosol)

11. Pyrroline-5-carboxylate reductase(nadh), EC 1.5.1.2, 1.5.99.8
   1-Pyrroline-5-carboxylate + 2 H+ + NADH => NAD+ + L-Proline  (cytosol)
   Genes: k141_1007_4

12. Ornithine transaminase, EC 2.6.1.13
   2-Oxoglutarate + Ornithine <=> L-Glutamate 5-semialdehyde + L-Glutamate  (cytosol)
   Genes: k141_247_2 or k141_3206_196

13. Glutamate 5-kinase, EC 2.7.2.11
   ATP + L-Glutamate => ADP + L-Glutamate 5-phosphate  (cytosol)
   Genes: k141_3206_83 or k141_3206_86

14. Glutamate-5-semialdehyde dehydrogenase, EC 1.2.1.41
   L-Glutamate 5-phosphate + H+ + NADPH => L-Glutamate 5-semialdehyde + NADP+ + Phosphate  (cytosol)
   Genes: k141_3206_83

15. Glutamate 5 semialdehyde dehydrogenase, EC 1.2.1.41
   L-Glutamate 5-phosphate + H+ + NADH => L-Glutamate 5-semialdehyde + NAD+ + Phosphate  (cytosol)
   Genes: k141_3206_83

16. P5CN
   L-Glutamate 5-semialdehyde <=> H2O + Pyrroline-5-carboxylate  (cytosol)

17. Ornithine carbamoyltransferase, EC 2.1.3.3
   Carbamoyl phosphate + Ornithine <=> L-Citrulline + H+ + Phosphate  (cytosol)
   Genes: k141_3206_82

18. Argininosuccinate synthase, EC 6.3.4.5
   L-Aspartate + ATP + L-Citrulline => AMP + N(omega)-(L-Arginino)succinate + H+ + Diphosphate  (cytosol)
   Genes: k141_3206_172 or k141_3206_199

19. Argininosuccinate lyase, EC 4.3.2.1
   N(omega)-(L-Arginino)succinate <=> L-Arginine + Fumarate  (cytosol)
   Genes: k141_3206_172

20. Arginine decarboxylase, EC 4.1.1.19
   L-Arginine + H+ => Agmatine + CO2  (cytosol)
   Genes: k141_3574_169

21. L Arginine pyruvate transaminase, EC 2.6.1.84
   L-Arginine + Pyruvate <=> 2-Oxoarginine + L-Alanine  (cytosol)
   Genes: k141_2135_11

22. Oxoarginine decarboxylase, EC 4.1.1.75
   2-Oxoarginine + H+ => CO2 + 4-Guanidinobutanal  (cytosol)

23. 4 Guanidinobutanoate, EC 1.2.1.54
   4-Guanidinobutanal + H2O + NAD+ => 4 Guanidinobutanoate + 2 H+ + NADH  (cytosol)

24. 4-Guanidinobutanoate amidinohydrolase, EC 3.5.3.7
   4 Guanidinobutanoate + H2O => 4-Aminobutanoate + Urea  (cytosol)

25. 4-aminobutyrate transaminase, EC 2.6.1.19
   4-Aminobutanoate + 2-Oxoglutarate => L-Glutamate + Succinic semialdehyde  (cytosol)
   Genes: k141_308_20 or k141_3206_196

26. Succinate-semialdehyde dehydrogenase (NAD), EC 1.2.1.16, 1.2.1.24
   H2O + NAD+ + Succinic semialdehyde => 2 H+ + NADH + Succinate  (cytosol)

27. Aminopeptidase (pro-gly)
   H2O + L-Prolinylglycine => Glycine + L-Proline  (cytosol)
   Genes: k141_3462_87 or k141_543_41

28. Arginine decarboxylase, EC 4.1.1.19
   L-Arginine + H+ => Agmatine + CO2  (periplasm)
   Genes: k141_3574_169

29. Carbamoyl-phosphate synthase (glutamine-hydrolysing), EC 6.3.5.5
   2 ATP + L-Glutamine + H2O + Bicarbonate => 2 ADP + Carbamoyl phosphate + L-Glutamate + 2 H+ + Phosphate  (cytosol)
   Genes: k141_3088_20 or k141_3088_21 or (k141_2348_11 and k141_3088_21) or (k141_3088_20 and k141_3088_21)

30. L hydroxyproline reductase  NADP, EC 1.5.1.12, 1.5.1.2
   L 1 Pyrroline 3 hydroxy 5 carboxylate + 2 H+ + NADPH <=> Trans 4 Hydroxy L proline + NADP+  (cytosol)

31. 5-methylthioribose kinase, EC 2.7.1.100
   5-Methylthio-D-ribose + ATP => 5-Methylthio-5-deoxy-D-ribose 1-phosphate + ADP + H+  (cytosol)

32. 5-methylthioribose-1-phosphate isomerase, EC 5.3.1.23
   5-Methylthio-5-deoxy-D-ribose 1-phosphate <=> 5-Methylthio-5-deoxy-D-ribulose 1-phosphate  (cytosol)

33. 5-Methylthio-5-deoxy-D-ribulose 1-phosphate dehydratase, EC 4.2.1.109
   5-Methylthio-5-deoxy-D-ribulose 1-phosphate => 2,3-diketo-5-methylthio-1-phosphopentane + H2O  (cytosol)

34. Putrescine Transaminase, EC 2.6.1.29, 2.6.1.82
   2-Oxoglutarate + Putrescine => 4-Aminobutanal + L-Glutamate  (cytosol)
   Genes: k141_247_2

35. PY5CCR
   L 1 Pyrroline 3 hydroxy 5 carboxylate + NADH + 2 H+ => Trans 4 Hydroxy L proline + NAD+  (cytosol)
   Genes: k141_1007_4

36. PY5CCR2
   L 1 Pyrroline 3 hydroxy 5 carboxylate + NADPH + 2 H+ => Trans 4 Hydroxy L proline + NADP+  (cytosol)
   Genes: k141_1007_4

37. PY5CDHE
   L 1 Pyrroline 3 hydroxy 5 carboxylate + 2 H2O + NADP+ => L erythro 4 Hydroxyglutamate + H+ + NADPH  (cytosol)

38. L erythro 4 Hydroxyglutamate2 oxoglutarate aminotransferase, EC 2.6.1.23
   2-Oxoglutarate + L erythro 4 Hydroxyglutamate => 4 Hydroxy 2 oxoglutarate + L-Glutamate  (cytosol)
   Genes: k141_2135_11 or k141_308_62

Genes: k141_308_20, k141_3206_196, k141_3574_168, k141_308_59, k141_3574_74, k141_2359_1, k141_3206_198, k141_3462_87, k141_543_41, k141_3574_169, k141_3206_172, k141_3206_199, k141_2135_11, k141_3088_20, k141_3088_21, k141_2348_11, k141_308_62, k141_3206_83, k141_3206_86, k141_3206_82, k141_247_2, k141_1007_4